One subsystem of halo_metacycmodel_100 (Halo-GEM), a genome-scale metabolic model of an organism that the file does not name: 4 reactions and 4 genes.

- 4 H+ + uroporphyrinogen-III => 4 CO2 + coproporphyrinogen III in the system. uroporphyrinogen-III decarboxylase;uroporphyrinogen decarboxylase;uroporphyrinogen III decarboxylase (EC 4.1.1.37), encoded by TD01GL003637.
- coproporphyrinogen III + oxygen + 2 H+ => 2 CO2 + protoporphyrinogen IX + 2 H2O in the system. coproporphyrinogen III oxidase;coproporphyrinogen-III oxidase (EC 1.3.3.3), encoded by TD01GL000640.
- 3 oxygen + protoporphyrinogen IX => 3 hydrogen peroxide + protoporphyrin IX in the system. protoporphyrinogen oxidase;protoporphyrinogen IX oxidase (EC 1.3.3.4), encoded by TD01GL003797.
- ferroheme b + 2 H+ <=> Fe2+ + protoporphyrin IX in the system. protoporphyrin ferrochelatase;deferrochelatase (EC 4.99.1.1), encoded by TD01GL002646.

Genes: TD01GL000640, TD01GL003637, TD01GL003797, TD01GL002646

Subsystem: superpathway of heme b biosynthesis from uroporphyrinogen-III